Lipid Metabolism in an organism or community that the file does not name
Subsystem of SRR9206439.asm1 (Gibbons-Lab/2021_microbiome_course_data), a genome-scale metabolic model of an organism or community that the file does not name. It holds 11 reactions and 7 genes.
The model file names no subsystems; reactions are grouped by the subsystem or pathway that their identifiers have in BiGG, VMH, KEGG or MetaCyc, so a group may be only a fragment of its pathway.

1. 3-Methyl-2-oxopentanoate:lipoamide oxidoreductase(decarboxylating and acceptor-2-methylpropanoylating) (3M2OPLOXRD), EC 1.2.4.4
   (S)-3-Methyl-2-oxopentanoate + H+ + Lipoamide => S-(2-Methylbutanoyl)-dihydrolipoamide + CO2  (cytosol)
   Genes: k141_24_30
   MetaNetX MNXR94911

2. S-2-methylbutanoyl-CoA enzyme N6-dihydrolipoyllysine (BKDC1)
   S-(2-Methylbutanoyl)-dihydrolipoamide + Coenzyme A <=> 2-Methylbutanoyl-CoA + Dihydrolipoamide  (cytosol)
   Genes: k141_24_29

3. 2-methylpropanoyl-CoA enzyme N6-dihydrolipoyllysine (AT_MBD2)
   Dihydrolipoamide + Isobutyryl-CoA <=> S-(2-Methylpropanoyl)-dihydrolipoamide + Coenzyme A + H+  (cytosol)
   Genes: k141_24_29

4. Alkaline phosphatase (ALKP_1)
   Dihydroxyacetone phosphate + H2O => Dihydroxyacetone + Phosphate  (cytosol)
   Genes: k141_55_2

5. BKDA2
   3-Methyl-2-oxobutanoate + Lipoamide => S-(2-Methylpropanoyl)-dihydrolipoamide + CO2  (cytosol)
   Genes: k141_24_30

6. Glycerate kinase (GLYCK_1)
   ATP + (R)-Glycerate => 3-Phospho-D-glycerate + ADP + H+  (cytosol)
   Genes: k141_94_83

7. Glycerophosphodiester phosphodiesterase (Glycerophosphocholine) (GPDDA1_1)
   Sn-Glycero-3-phosphocholine + H2O => Choline + Glycerol 3-phosphate + H+  (extracellular space)
   Genes: k141_59_55 or k141_82_156

8. Glycerophosphodiester phosphodiesterase (Glycerophosphoethanolamine) (GPDDA2_1)
   Glycerophosphoglycerol + H2O => Glycerol 3-phosphate + Glycerol + H+  (extracellular space)
   Genes: k141_59_55 or k141_82_156

9. Glycerophosphodiester phosphodiesterase (Glycerophosphoserine) (GPDDA3_1)
   Glycerophosphoserine + H2O => Glycerol 3-phosphate + H+ + L-Serine  (extracellular space)
   Genes: k141_59_55 or k141_82_156

10. Glycerophosphodiester phosphodiesterase (Glycerophosphoglycerol) (GPDDA4_1)
   Glycerophosphoglycerol [extracellular space] + H2O [cytosol] => Glycerol 3-phosphate [cytosol] + Glycerol [cytosol] + H+ [cytosol]
   Genes: k141_59_55 or k141_82_156

11. NAD diphosphatase, peroxisomal (NADDPp_1)
   H2O + Nicotinamide adenine dinucleotide <=> AMP + NMN + 2 H+  (cytosol)
   Genes: k141_31_122

Genes: k141_24_30, k141_55_2, k141_24_29, k141_94_83, k141_59_55, k141_82_156, k141_31_122